Porphyrin and chlorophyll metabolism in Renibacterium salmoninarum (strain ATCC 33209 / DSM 20767 / JCM 11484 / NBRC 15589 / NCIMB 2235)
Subsystem of Path2Models BMID000000142039, a genome-scale metabolic model of Renibacterium salmoninarum (strain ATCC 33209 / DSM 20767 / JCM 11484 / NBRC 15589 / NCIMB 2235). It holds 22 reactions and 28 genes.
The model assigns no subsystems; reactions are grouped by the KEGG pathway of their KEGG reaction, so a group may be only a fragment of its pathway. Arrows are two-way because the pipeline did not curate directions.

1. protoheme IX farnesyltransferase, EC 2.5.1.-
   H2O + heme b + Farnesyl diphosphate <=> diphosphate(3-) + ferroheme o  (intracellular)
   Genes: RSal33209_2245 or MetaCyc_GHX1_2245_MONOMER
   KEGG R07411

2. R07412
   ferroheme o <=> heme a  (intracellular)
   Genes: RSal33209_2244
   KEGG R07412

3. L-glutamate:tRNA(Glu) ligase (AMP-forming), EC 6.1.1.17, 6.1.1.24
   ATP + L-glutamate + tRNA(Glu) <=> diphosphate(3-) + AMP + L-glutamyl-tRNA(Glu)  (intracellular)
   Genes: RSal33209_1063 or RSal33209_3355 or MetaCyc_GHX1_1063_MONOMER
   KEGG R05578

4. L-glutamate-semialdehyde: NADP+ oxidoreductase(L-glutamyl-tRNA(Glu)-forming), EC 1.2.1.70
   H(+) + NADPH + L-glutamyl-tRNA(Glu) <=> (S)-4-amino-5-oxopentanoic acid zwitterion + NADP(+) + tRNA(Glu)  (intracellular)
   Genes: RSal33209_1218 or MetaCyc_GHX1_1218_MONOMER
   KEGG R04109

5. (S)-4-Amino-5-oxopentanoate 4,5-aminomutase, EC 5.4.3.8
   5-aminolevulinate <=> (S)-4-amino-5-oxopentanoic acid zwitterion  (intracellular)
   Genes: RSal33209_1227 or MetaCyc_GHX1_1227_MONOMER
   KEGG R02272

6. protoheme ferro-lyase (protoporphyrin-forming), EC 4.99.1.1
   2 H(+) + heme b <=> Fe(2+) + Protoporphyrin  (intracellular)
   Genes: RSal33209_1222 or MetaCyc_GHX1_1222_MONOMER
   KEGG R00310

7. S-Adenosyl-L-methionine:uroporphyrin-III C-methyltransferase, EC 4.99.1.4
   H(+) + 2 H(+) + siroheme <=> Fe(2+) + sirohydrochlorin  (intracellular)
   Genes: RSal33209_2609 or MetaCyc_GHX1_2609_MONOMER
   KEGG R02864

8. Fe(II):oxygen oxidoreductase, EC 1.16.3.1
   4 H(+) + 4 Fe(2+) + dioxygen <=> 4 Fe(3+) + 2 H2O  (intracellular)
   Genes: MetaCyc_GHX1_125_MONOMER
   KEGG R00078

9. Hemoglobin:oxygen oxidoreductase (alpha-methylene-oxydizing, hydroxylating), EC 1.14.99.3
   Fe(3+) + 3 H2O + carbon monoxide(1+) + biliverdin(2-) + FAD + globin <=> FADH2 + 3 dioxygen + hemoglobin  (intracellular)
   Genes: RSal33209_2547
   KEGG R03683

10. protoporphyrinogen-IX:oxygen oxidoreductase, EC 1.3.3.4
   3 hydrogen peroxide + Protoporphyrin <=> protoporphyrinogen(2-) + 3 dioxygen  (intracellular)
   Genes: RSal33209_1220 or MetaCyc_GHX1_1220_MONOMER
   KEGG R03222

11. Coproporphyrinogen:oxygen oxidoreductase(decarboxylating), EC 1.3.3.3
   2 H(+) + dioxygen + coproporphyrinogen III(4-) <=> 2 CO(2) + 2 H2O + protoporphyrinogen(2-)  (intracellular)
   Genes: RSal33209_1930
   KEGG R03220

12. coproporphyrinogen-III:S-adenosyl-L-methionine oxidoreductase(decarboxylating), EC 1.3.99.22
   2 CO(2) + 2 5'-deoxyadenosine + protoporphyrinogen(2-) + 2 L-methionine zwitterion <=> 2 S-adenosyl-L-methionine + coproporphyrinogen III(4-)  (intracellular)
   Genes: RSal33209_1930 or MetaCyc_GHX1_1930_MONOMER
   KEGG R06895

13. S-adenosyl-L-methionine:uroporphyrin-III C-methyltransferase, EC 2.1.1.107
   H(+) + 2 S-adenosyl-L-homocysteine + dihydrosirohydrochlorin <=> 2 S-adenosyl-L-methionine + uroporphyrinogen III(8-)  (intracellular)
   Genes: RSal33209_2609
   KEGG R03194

14. Uroporphyrinogen-III carboxy-lyase, EC 4.1.1.37
   4 H(+) + uroporphyrinogen III(8-) <=> 4 CO(2) + coproporphyrinogen III(4-)  (intracellular)
   Genes: RSal33209_1219 or MetaCyc_GHX1_1219_MONOMER
   KEGG R03197

15. Uroporphyrinogen I carboxy-lyase, EC 4.1.1.37
   4 H(+) + uroporphyrinogen I <=> 4 CO(2) + coproporphyrinogen I  (intracellular)
   Genes: RSal33209_1219 or MetaCyc_GHX1_1219_MONOMER
   KEGG R04972

16. Hydroxymethylbilane hydro-lyase(cyclizing), EC 4.2.1.75
   H2O + uroporphyrinogen III(8-) <=> preuroporphyrinogen(8-)  (intracellular)
   Genes: RSal33209_1224
   KEGG R03165

17. porphobilinogen:(4-[2-carboxyethyl]-3-[carboxymethyl]pyrrol-2-yl)methyltransferase (hydrolysing), EC 2.5.1.61, 4.2.1.24, 4.3.1.8
   H2O + 4 porphobilinogen(1-) <=> 4 NH4(+) + preuroporphyrinogen(8-)  (intracellular)
   Genes: RSal33209_1223
   KEGG R00084

18. protoporphyrinogen IX:menaquinone oxidoreductase, EC 1.3.5.3
   Protoporphyrin + 3 Menaquinol <=> protoporphyrinogen(2-) + 3 Menaquinone  (intracellular)
   Genes: RSal33209_1220
   KEGG R09489

19. S-Adenosyl-L-methionine:uroporphyrin-III C-methyltransferase, EC 1.3.1.76, 2.1.1.107
   H(+) + NADH(2-) + sirohydrochlorin <=> NAD(+) + dihydrosirohydrochlorin  (intracellular)
   Genes: RSal33209_2609
   KEGG R03947

20. sirohydrochlorin cobalt-lyase, EC 4.99.1.3
   H(+) + cobalt-sirohydrochlorin <=> Co(2+) + sirohydrochlorin  (intracellular)
   Genes: MetaCyc_GHX1_2630_MONOMER
   KEGG R05807

21. 5-aminolevulinate hydro-lyase (adding 5-aminolevulinate and cyclizing; porphobilinogen-forming), EC 4.2.1.24
   H(+) + 2 H2O + porphobilinogen(1-) <=> 2 5-aminolevulinate  (intracellular)
   Genes: RSal33209_1225 or MetaCyc_GHX1_1225_MONOMER
   KEGG R00036

22. R04594, EC 3.1.3.73
   alpha-ribazole + phosphate <=> alpha-ribazole 5'-phosphate(2-) + H2O  (intracellular)
   Genes: MetaCyc_GHX1_3240_MONOMER
   KEGG R04594